One subsystem of AGORA2 Helicobacter pylori HUP B14, a genome-scale metabolic model of Helicobacter pylori HUP B14, version 2.01: 12 reactions and 13 genes.
Reactions are grouped by the subsystem they have in other AGORA2 strains.

1. Erythrose 4-phosphate dehydrogenase, EC 1.2.1.72
   D-Erythrose 4-phosphate + H2O + NAD+ ⇌ 4-Phospho-D-erythronate + 2 H+ + NADH  (cytoplasm)
   Genes: 1163743.3.1321.peg or 1163743.3.923.peg

2. Erythronate 4-phosphate (4per) dehydrogenase, EC 1.1.1.290
   4-Phospho-D-erythronate + NAD+ ⇌ H+ + NADH + 2-Oxo-3-hydroxy-4-phosphobutanoate  (cytoplasm)
   Genes: 1163743.3.100_4.peg or 1163743.3.1016_4.peg

3. O-Phospho-4-hydroxy-L-threonine:2-oxoglutarate aminotransferase, EC 2.6.1.52
   L-glutamate + 2-Oxo-3-hydroxy-4-phosphobutanoate ⇌ 2-Oxoglutarate + O-Phospho-4-hydroxy-L-threonine  (cytoplasm)
   Genes: 1163743.3.616.peg

4. 4-Hydroxy-L-threonine synthase, EC 4.2.3.1
   H2O + O-Phospho-4-hydroxy-L-threonine → 4-Hydroxy-L-threonine + phosphate  (cytoplasm)
   Genes: WP_001117304.1 or HPB14_RS00500

5. NAD-dependent threonine 4-phosphate dehydrogenase, EC 1.1.1.262
   NAD+ + O-Phospho-4-hydroxy-L-threonine ⇌ 2-Amino-3-oxo-4-phosphonooxybutyrate + H+ + NADH  (cytoplasm)
   Genes: 1163743.3.1582_6.peg

6. 4-hydroxythreonine-4-phosphate dehydrogenase, EC 1.1.1.262
   2-Amino-3-oxo-4-phosphonooxybutyrate + H+ → 3-Amino-2-oxopropyl phosphate + CO2  (cytoplasm)
   Genes: WP_001074987.1 or HPB14_RS07660

7. pyridoxine 5-phosphate synthase, EC 2.6.99.2
   3-Amino-2-oxopropyl phosphate + 1-deoxy-D-xylulose 5-phosphate → 2 H2O + H+ + Pyridoxine 5-phosphate + phosphate  (cytoplasm)
   Genes: 1163743.3.1581.peg

8. 4-(phosphonooxy)threonine:NAD oxidoreductase
   NAD+ + O-Phospho-4-hydroxy-L-threonine ⇌ 3-Amino-2-oxopropyl phosphate + CO2 + NADH  (cytoplasm)
   Genes: HPB14_RS07660 or WP_001074987.1

9. Pyridoxine biosynthesis glutamine amidotransferase, EC 2.4.2.-
   Glyceraldehyde 3-phosphate + L-glutamine + D-ribulose 5-phosphate(2-) → L-glutamate + 3 H2O + H+ + phosphate + Pyridoxal 5-phosphate  (cytoplasm)

10. Pyridoxamine Kinase, EC 2.7.1.35
   ATP + Pyridoxamine → ADP + H+ + Pyridoxamine 5-phosphate  (cytoplasm)
   Genes: WP_000261725.1 or HPB14_RS01945

11. Pyridoxal Kinase, EC 2.7.1.35
   ATP + Pyridoxal → ADP + H+ + Pyridoxal 5-phosphate  (cytoplasm)
   Genes: WP_000261725.1 or HPB14_RS01945

12. Pyridoxine Kinase, EC 2.7.1.35
   ATP + Pyridoxine → ADP + H+ + Pyridoxine 5-phosphate  (cytoplasm)
   Genes: WP_000261725.1 or HPB14_RS01945

Genes: WP_001117304.1, HPB14_RS00500, WP_001074987.1, HPB14_RS07660, 1163743.3.1321.peg, 1163743.3.923.peg, 1163743.3.616.peg, 1163743.3.1581.peg, 1163743.3.100_4.peg, 1163743.3.1016_4.peg, 1163743.3.1582_6.peg, WP_000261725.1, HPB14_RS01945

Subsystem: Vitamin B6 metabolism